heterolactic fermentation in an organism or community that the file does not name
Subsystem of Rectum.out.p_ctg.gfa.seq.fa.len.circular.fa.047 (ParkinsonLab/ChickenGIT_modeling), a genome-scale metabolic model of an organism or community that the file does not name. It holds 32 reactions and 8 genes.

reaction | equation | compartment | EC | gene rule | PMID
rxn00459_c0: 2-phospho-D-glycerate hydro-lyase (phosphoenolpyruvate-forming) | 2-Phospho-D-glycerate <=> H2O + Phosphoenolpyruvate | cytosol | 4.2.1.11 | Rectum_out_p_ctg_gfa_seq_fa_len_circular_210942_212150 | -
rxn00148_c0: ATP:pyruvate 2-O-phosphotransferase | H+ + ADP + Phosphoenolpyruvate => ATP + Pyruvate | cytosol | 2.7.1.40 | Rectum_out_p_ctg_gfa_seq_fa_len_circular_149657_151060 or Rectum_out_p_ctg_gfa_seq_fa_len_circular_23486_24883 | -
rxn00499_c0: (S)-Lactate:NAD+ oxidoreductase | NAD + L-Lactate <=> H+ + Pyruvate + NADH | cytosol | 1.1.1.27 | Rectum_out_p_ctg_gfa_seq_fa_len_circular_529132_528251 | -
rxn00304_c0: GTP:pyruvate 2-O-phosphotransferase | H+ + Phosphoenolpyruvate + GDP => Pyruvate + GTP | cytosol | 2.7.1.40 | Rectum_out_p_ctg_gfa_seq_fa_len_circular_149657_151060 or Rectum_out_p_ctg_gfa_seq_fa_len_circular_23486_24883 | -
rxn00411_c0: CTP:pyruvate 2-O-phosphotransferase | H+ + Phosphoenolpyruvate + CDP => Pyruvate + CTP | cytosol | 2.7.1.40 | Rectum_out_p_ctg_gfa_seq_fa_len_circular_149657_151060 or Rectum_out_p_ctg_gfa_seq_fa_len_circular_23486_24883 | -
rxn00460_c0: UTP:pyruvate 2-O-phosphotransferase | H+ + Phosphoenolpyruvate + UDP => Pyruvate + UTP | cytosol | 2.7.1.40 | Rectum_out_p_ctg_gfa_seq_fa_len_circular_149657_151060 or Rectum_out_p_ctg_gfa_seq_fa_len_circular_23486_24883 | -
rxn00517_c0: ITP:pyruvate 2-O-phosphotransferase | H+ + Phosphoenolpyruvate + IDP => Pyruvate + ITP | cytosol | 2.7.1.40 | Rectum_out_p_ctg_gfa_seq_fa_len_circular_149657_151060 or Rectum_out_p_ctg_gfa_seq_fa_len_circular_23486_24883 | -
rxn00840_c0: dATP:pyruvate 2-O-phosphotransferase | H+ + Phosphoenolpyruvate + dADP => Pyruvate + dATP | cytosol | 2.7.1.40 | Rectum_out_p_ctg_gfa_seq_fa_len_circular_149657_151060 or Rectum_out_p_ctg_gfa_seq_fa_len_circular_23486_24883 | -
rxn01354_c0: dGTP:pyruvate 2-O-phosphotransferase | H+ + Phosphoenolpyruvate + dGDP => Pyruvate + dGTP | cytosol | 2.7.1.40 | Rectum_out_p_ctg_gfa_seq_fa_len_circular_149657_151060 or Rectum_out_p_ctg_gfa_seq_fa_len_circular_23486_24883 | -
rxn01667_c0: NTP:pyruvate O2-phosphotransferase | H+ + Phosphoenolpyruvate + NDP => Pyruvate + NTP | cytosol | 2.7.1.40 | Rectum_out_p_ctg_gfa_seq_fa_len_circular_149657_151060 or Rectum_out_p_ctg_gfa_seq_fa_len_circular_23486_24883 | -
rxn00543_c0: Ethanol:NAD+ oxidoreductase | NAD + Ethanol <=> H+ + NADH + Acetaldehyde | cytosol | 1.1.1.1 | Rectum_out_p_ctg_gfa_seq_fa_len_circular_1580311_1581453 | -
rxn00763_c0: Glycerol:NAD+ oxidoreductase | NAD + Glycerol <=> H+ + NADH + D-Glyceraldehyde | cytosol | 1.1.1.1 | Rectum_out_p_ctg_gfa_seq_fa_len_circular_1580311_1581453 | -
rxn00781_c0: D-Glyceraldehyde-3-phosphate:NAD+ oxidoreductase(phosphorylating) | Phosphate + NAD + Glyceraldehyde3-phosphate <=> H+ + NADH + 1,3-Bisphospho-D-glycerate | cytosol | 1.2.1.12 | Rectum_out_p_ctg_gfa_seq_fa_len_circular_1115335_1114343 | -
rxn01100_c0: ATP:3-phospho-D-glycerate 1-phosphotransferase | ATP + 3-Phosphoglycerate <=> ADP + 1,3-Bisphospho-D-glycerate | cytosol | 2.7.2.3 | Rectum_out_p_ctg_gfa_seq_fa_len_circular_1109948_1108764 | -
rxn01106_c0: 2-Phospho-D-glycerate 2,3-phosphomutase | 2-Phospho-D-glycerate <=> 3-Phosphoglycerate | cytosol | 5.4.2.12 | Rectum_out_p_ctg_gfa_seq_fa_len_circular_269796_271289 | -
rxn01530_c0: Retinol:NAD+ oxidoreductase | NAD + Retinol <=> H+ + NADH + Retinal | cytosol | 1.1.1.1 | Rectum_out_p_ctg_gfa_seq_fa_len_circular_1580311_1581453 | -
rxn01710_c0: Propane-1,3-diol:NAD+ 1-oxidoreductase | H+ + NADH + Propanal <=> NAD + Optal | cytosol | 1.1.1.1 | Rectum_out_p_ctg_gfa_seq_fa_len_circular_1580311_1581453 | -
rxn01902_c0: Phenylethylalcohol:NAD+ oxidoreductase | NAD + 2-phenylethanol <=> H+ + NADH + alpha-Tolualdehyde | cytosol | 1.1.1.1 | Rectum_out_p_ctg_gfa_seq_fa_len_circular_1580311_1581453 | -
rxn02228_c0: 3-Mercaptolactate:NAD+ oxidoreductase | NAD + 3-Mercaptolactate <=> H+ + NADH + Mercaptopyruvate | cytosol | 1.1.1.27 | Rectum_out_p_ctg_gfa_seq_fa_len_circular_529132_528251 | -
rxn02936_c0: 3-Phospho-D-erythronate hydro-lyase | 3-Phospho-D-erythronate <=> H2O + Phosphoenol-4-deoxy-3-tetrulosonate | cytosol | 4.2.1.11 | Rectum_out_p_ctg_gfa_seq_fa_len_circular_210942_212150 | -
rxn02996_c0: 4-Hydroxyphenylethanol:NAD+ oxidoreductase | NAD + Tyrosol <=> H+ + NADH + 4-Hydroxyphenylacetaldehyde | cytosol | 1.1.1.1 | Rectum_out_p_ctg_gfa_seq_fa_len_circular_1580311_1581453 | -
rxn03282_c0: rxn03282 | NAD + 5beta-Cholestane-3alpha,7alpha,26-triol <=> H+ + NADH + 3alpha,7alpha-Dihydroxy-5beta-cholestan-26-al | cytosol | 1.1.1.1 | Rectum_out_p_ctg_gfa_seq_fa_len_circular_1580311_1581453 | -
rxn03333_c0: 3,4-Dihydroxyphenylethyleneglycol:NAD+ oxidoreductase | NAD + 3,4-Dihydroxyphenylethyleneglycol <=> H+ + NADH + 3,4-Dihydroxymandelaldehyde | cytosol | 1.1.1.1 | Rectum_out_p_ctg_gfa_seq_fa_len_circular_1580311_1581453 | -
rxn03955_c0: 3-Methylbutanol:NAD(P) oxidoreductase | NAD + Isoamyl alcohol <=> H+ + NADH + 3-Methylbutanal | cytosol | 1.1.1.1 | Rectum_out_p_ctg_gfa_seq_fa_len_circular_1580311_1581453 | -
rxn04726_c0: 1-hydroxymethylnaphthalene:NAD+ oxidoreductase | NAD + 1-Naphthalenemethanol <=> H+ + NADH + 1-Naphthaldehyde | cytosol | 1.1.1.1 | Rectum_out_p_ctg_gfa_seq_fa_len_circular_1580311_1581453 | -
rxn04736_c0: (2-naphthyl)methanol:NAD+ oxidoreductase | NAD + (2-Naphthyl)methanol <=> H+ + NADH + 2-Naphthaldehyde | cytosol | 1.1.1.1 | Rectum_out_p_ctg_gfa_seq_fa_len_circular_1580311_1581453 | -
rxn04908_c0: Trichloroethanol:NAD+ oxidoreductase | H+ + NADH + Chloral hydrate => H2O + NAD + Trichloroethanol | cytosol | 1.1.1.1 | Rectum_out_p_ctg_gfa_seq_fa_len_circular_1580311_1581453 | -
rxn11809_c0: alcophosphamide:NAD+ oxidoreductase | H+ + NADH + Aldophosphamide <=> NAD + Alcophosphamide | cytosol | 1.1.1.1 | Rectum_out_p_ctg_gfa_seq_fa_len_circular_1580311_1581453 | -
rxn11834_c0: 2-phenyl-1,3-propanediol monocarbamate:NAD+ oxidoreductase | NAD + 2-Phenyl-1,3-propanediol monocarbamate <=> H+ + NADH + 3-Carbamoyl-2-phenylpropionaldehyde | cytosol | 1.1.1.1 | Rectum_out_p_ctg_gfa_seq_fa_len_circular_1580311_1581453 | -
rxn11838_c0: 4-hydroxy-5-phenyltetrahydro-1,3-oxazin-2-one:NAD+ oxidoreductase | NAD + 4-Hydroxy-5-phenyltetrahydro-1,3-oxazin-2-one <=> H+ + NADH + 5-Phenyl-1,3-oxazinane-2,4-dione | cytosol | 1.1.1.1 | Rectum_out_p_ctg_gfa_seq_fa_len_circular_1580311_1581453 | -
rxn14054_c0: trans-3-Chloro-2-propene-1-ol:NAD+ oxidoreductase | NAD + trans-3-Chloro-2-propene-1-ol <=> H+ + NADH + 3-Chloroallyl aldehyde | cytosol | 1.1.1.1 | Rectum_out_p_ctg_gfa_seq_fa_len_circular_1580311_1581453 | -
rxn14089_c0: cis-3-Chloro-2-propene-1-ol:NAD+ oxidoreductase | NAD + cis-3-Chloro-2-propene-1-ol <=> H+ + NADH + cis-3-Chloroallyl aldehyde | cytosol | 1.1.1.1 | Rectum_out_p_ctg_gfa_seq_fa_len_circular_1580311_1581453 | -